Cardiolipin Biosynthesis CL(20:3(11Z,14Z,17Z)/16:1(9Z)/18:0/22:5(4Z,7Z,10Z,13Z,16Z)) (SMP0236245)

Organism: Homo sapiens
Category: Metabolite Pathway / Metabolic

Summary
Cardiolipin (CL) is an important component of the inner mitochondrial membrane where it constitutes about 20% of the total lipid composition. It is essential for the optimal function of numerous enzymes that are involved in mitochondrial energy metabolism (Wikipedia). Cardiolipin biosynthesis occurs mainly in the mitochondria, but there also exists an alternative synthesis route for CDP-diacylglycerol that takes place in the endoplasmic reticulum. This second route may supplement this pathway. All membrane-localized enzymes are coloured dark green in the image. First, dihydroxyacetone phosphate (or glycerone phosphate) from glycolysis is used by the cytosolic enzyme glycerol-3-phosphate dehydrogenase [NAD(+)] to synthesize sn-glycerol 3-phosphate. Second, the mitochondrial outer membrane enzyme glycerol-3-phosphate acyltransferase esterifies an acyl-group to the sn-1 position of sn-glycerol 3-phosphate to form 1-acyl-sn-glycerol 3-phosphate (lysophosphatidic acid or LPA). Third, the enzyme 1-acyl-sn-glycerol-3-phosphate acyltransferase converts LPA into phosphatidic acid (PA or 1,2-diacyl-sn-glycerol 3-phosphate) by esterifying an acyl-group to the sn-2 position of the glycerol backbone. PA is then transferred to the inner mitochondrial membrane to continue cardiolipin synthesis. Fourth, magnesium-dependent phosphatidate cytidylyltransferase catalyzes the conversion of PA into CDP-diacylglycerol. Fifth, CDP-diacylglycerol--glycerol-3-phosphate 3-phosphatidyltransferase synthesizes phosphatidylglycerophosphate (PGP). Sixth, phosphatidylglycerophosphatase and protein-tyrosine phosphatase dephosphorylates PGP to form phosphatidylglycerol (PG). Last, cardiolipin synthase catalyzes the synthesis of cardiolipin by transferring a phosphatidyl group from a second CDP-diacylglycerol to PG. It requires a divalent metal cation cofactor.

Proteins
Glycerol-3-phosphate dehydrogenase [NAD(+)], cytoplasmic (GPD1, P21695); 1-Acyl-sn-glycerol-3-phosphate acyltransferase epsilon (AGPAT5, Q9NUQ2); Phosphatidate cytidylyltransferase 2 (CDS2, O95674); CDP-diacylglycerol--glycerol-3-phosphate 3-phosphatidyltransferase, mitochondrial (PGS1, Q32NB8); Phosphatidylglycerophosphatase and protein-tyrosine phosphatase 1 (PTPMT1, Q8WUK0); Cardiolipin synthase (CRLS1, Q9UJA2); Glycerol-3-phosphate acyltransferase

Genes in the diagram
GPAM

Metabolites
CDP-DG(18:0/22:5(4Z,7Z,10Z,13Z,16Z)); Coenzyme A; Cytidine monophosphate; Cytidine triphosphate; Dihydroxyacetone phosphate; Eicosatrienoyl-CoA; Glycerol 3-phosphate; Hydrogen Ion; NAD; NADH; Palmitoleyl-CoA; PG(16:0/16:0); Phosphate; Pyrophosphate; Water

Reactions among these elements
1. Dihydroxyacetone phosphate + NADH => Glycerol 3-phosphate + NAD; enzyme: Glycerol-3-phosphate dehydrogenase [NAD(+)], cytoplasmic (GPD1)

References
PMID 16678169, PMID 21173190, PMID 22409430, PMID 16460752, PMID 24549054, PMID 7772607, PMID 14702039, PMID 17974005